Linoleate metabolism in Homo sapiens
Subsystem of Generic genome-scale metabolic model of Homo sapiens (QuantitativeBiology/ai-hackathon-humangem), a genome-scale metabolic model of Homo sapiens. It holds 35 reactions and 59 genes.

reaction | equation | compartment | EC | gene rule | PMID
linoleate:oxygen 9-oxidoreductase | linoleate + O2 -> 9(S)-HPODE | cytosol | - | - | -
prostaglandin-endoperoxide synthase (9(S)-HPODE) | 9(S)-HPODE + H+ + NADPH <-> 9-hydroxyoctadecadienoate + H2O + NADP+ | cytosol | 1.14.99.1 | PTGS2 or PTGS1 | -
linoleate:oxygen 11S-oxidoreductase | linoleate + O2 -> 11-HpODE | cytosol | 1.13.11.45 | - | 11686005
Linoleate:oxygen 13-oxidoreductase | linoleate + O2 -> 13(S)-HPODE | cytosol | 1.13.11.12, 1.13.11.33 | ALOX15 or ALOX15B | -
glutathione peroxidase (13(S)-HPODE) | 13(S)-HPODE + H+ + NADPH -> 13(S)-HODE + H2O + NADP+ | cytosol | 1.11.1.9 | GPX7 or PRDX6 or GPX8 or GPX4 or GPX2 or GPX6 or GPX3 or GPX5 or GPX1 | -
13(S)-HPODE hydrolysis | 13(S)-HPODE + H2O <-> 4-hydroperoxy-2-nonenal + nonanoic acid | cytosol | - | - | 11408659, 11686005
4-hydroperoxy-2-nonenal to 4-oxo-2-nonenal conversion | 4-hydroperoxy-2-nonenal <-> 4-oxo-2-nonenal + H2O | cytosol | - | - | 11408659, 11686005
1-hydroperoxy-8-carboxyoctyl-3,4... to 4-oxo-2-nonenal conversion | 1-hydroperoxy-8-carboxyoctyl-3,4-epoxynon-(2E)-enyl-ether <-> 4-oxo-2-nonenal + azelaic acid + 3 H+ | cytosol | - | - | 11686005, 11408659
1-hydroperoxy-8-carboxyoctyl-3,4... to 3,4-epoxynonanal conversion | 1-hydroperoxy-8-carboxyoctyl-3,4-epoxynon-(2E)-enyl-ether <-> 3,4-epoxynonanal + azelaic acid + H+ | cytosol | - | - | 11686005, 11408659
3,4-epoxynonanal to 4-hydroxy-2-nonenal conversion | 3,4-epoxynonanal <-> 4-hydroxy-2-nonenal | cytosol | - | - | 11686005, 11408659
13(S)-HPODE to 13-oxy-radical-octadecadienoate conversion | 13(S)-HPODE + ferricytochrome C + H+ <-> 13-oxy-radical-octadecadienoate + ferrocytochrome C + H2O | cytosol | - | - | -
13-oxo-(9Z,11E)-tridecadienoate to 13-oxy-radical-octadecadienoate conversion | 13-oxo-(9Z,11E)-tridecadienoate + pentyl radical <-> 13-oxy-radical-octadecadienoate | cytosol | - | - | 11742529
12,13-epoxylinoleic acid-radical to 13-oxy-radical-octadecadienoate conversion | 12,13-epoxylinoleic acid-radical <-> 13-oxy-radical-octadecadienoate | cytosol | - | - | 11742529
12,13-epoxy-9-alkoxy-(10E)... to 12,13-epoxy-9-hydroperoxy... conversion | 12,13-epoxy-9-alkoxy-(10E)-octadecenoate + ferricytochrome C + H2O <-> 12,13-epoxy-9-hydroperoxy-(10E)-octadecenoate + ferrocytochrome C + H+ | cytosol | - | - | -
12,13-epoxy-9-hydroperoxy... to 12,13-epoxylinoleic acid-radical conversion | 12,13-epoxy-9-hydroperoxy-(10E)-octadecenoate + monodehydroascorbate <-> 12,13-epoxylinoleic acid-radical + ascorbate + O2 | cytosol | - | - | 11742529
unspecific monooxygenase (linoleate) | H+ + linoleate + NADPH + O2 -> 9(10)-EpOME + H2O + NADP+ | cytosol | 1.14.14.1 | CYP3A43 or CYP2D6 or CYP3A5 or CYP2E1 or CYP2J2 or CYP1B1 or CYP2C9 or CYP2C8 or CYP1A1 or CYP1A2 or CYP4B1 or CYP2U1 or CYP3A4 or CYP2C19 or CYP2S1 or CYP4F11 or CYP4Z1 or CYP4F12 or CYP4F8 or CYP2B6 or CYP2F1 or CYP2A13 or CYP2A7 or CYP2A6 | -
9(10)-EpOME hydrolase | 9(10)-EpOME + H2O <-> 9,10-hydroxyoctadec-12(Z)-enoate | cytosol | 3.3.2.9, 3.3.2.10 | EPHX2 or EPHX1 | 10933884
glucuronosyltransferase (9,10-hydroxyoctadec-12(Z)-enoate) | 9,10-hydroxyoctadec-12(Z)-enoate + UDP-glucuronate <-> 9-hydroxy-10-O-D-glucuronoside-(12Z)-octadecenoate + H+ + UDP | cytosol | 2.4.1.17 | UGT2B10 or UGT2A3 or UGT2B28 or UGT3A1 or UGT2B4 or UGT1A6 or UGT3A2 or UGT2B7 or UGT2A1 or UGT2B15 or UGT2B17 or UGT2B11 or UGT1A5 or UGT1A9 or UGT1A1 or UGT1A8 or UGT1A10 or UGT1A3 or UGT1A7 or UGT1A4 | 10933884
glucuronosyltransferase (10-hydroxy-octadec-(12Z)-enoate-9-beta-D-glucuronide) | 10-hydroxy-octadec-(12Z)-enoate-9-beta-D-glucuronide + H+ + UDP <-> 9,10-hydroxyoctadec-12(Z)-enoate + UDP-glucuronate | cytosol | 2.4.1.17 | UGT2B10 or UGT2A3 or UGT2B28 or UGT3A1 or UGT2B4 or UGT1A6 or UGT3A2 or UGT2B7 or UGT2A1 or UGT2B15 or UGT2B17 or UGT2B11 or UGT1A5 or UGT1A9 or UGT1A1 or UGT1A8 or UGT1A10 or UGT1A3 or UGT1A7 or UGT1A4 | 10933884
glucuronosyltransferase (12,13-hydroxyoctadec-9(z)-enoate) | 12,13-hydroxyoctadec-9(z)-enoate + UDP-glucuronate <-> 12-hydroxy-13-O-D-glucuronoside-octadec-(9Z)-enoate + H+ + UDP | cytosol | 2.4.1.17 | UGT2B10 or UGT2A3 or UGT2B28 or UGT3A1 or UGT2B4 or UGT1A6 or UGT3A2 or UGT2B7 or UGT2A1 or UGT2B15 or UGT2B17 or UGT2B11 or UGT1A5 or UGT1A9 or UGT1A1 or UGT1A8 or UGT1A10 or UGT1A3 or UGT1A7 or UGT1A4 | 10933884
glucuronosyltransferase (12,13-hydroxyoctadec-9(z)-enoate) | 12,13-hydroxyoctadec-9(z)-enoate + UDP-glucuronate <-> 12-O-D-glucuronoside-13-hydroxyoctadec-(9Z)-enoate + H+ + UDP | cytosol | 2.4.1.17 | UGT2B10 or UGT2A3 or UGT2B28 or UGT3A1 or UGT2B4 or UGT1A6 or UGT3A2 or UGT2B7 or UGT2A1 or UGT2B15 or UGT2B17 or UGT2B11 or UGT1A5 or UGT1A9 or UGT1A1 or UGT1A8 or UGT1A10 or UGT1A3 or UGT1A7 or UGT1A4 | 10933884
unspecific monooxygenase (linoleate) | H+ + linoleate + NADPH + O2 -> 9(10)-EpOME + H2O + NADP+ | endoplasmic reticulum | 1.14.14.1 | CYP3A43 or CYP2D6 or CYP3A5 or CYP2E1 or CYP2J2 or CYP1B1 or CYP2C9 or CYP2C8 or CYP1A1 or CYP1A2 or CYP4B1 or CYP2U1 or CYP3A4 or CYP2C19 or CYP2S1 or CYP4F11 or CYP4Z1 or CYP4F12 or CYP4F8 or CYP2B6 or CYP2F1 or CYP2A13 or CYP2A7 or CYP2A6 | -
9(10)-EpOME hydrolase | 9(10)-EpOME + H2O <-> 9,10-hydroxyoctadec-12(Z)-enoate | endoplasmic reticulum | 3.3.2.9, 3.3.2.10 | EPHX2 or EPHX1 | 10933884
glucuronosyltransferase (9,10-hydroxyoctadec-12(Z)-enoate) | 9,10-hydroxyoctadec-12(Z)-enoate + UDP-glucuronate -> 9-hydroxy-10-O-D-glucuronoside-(12Z)-octadecenoate + H+ + UDP | endoplasmic reticulum | 2.4.1.17 | UGT2B10 or UGT2A3 or UGT2B28 or UGT3A1 or UGT2B4 or UGT1A6 or UGT3A2 or UGT2B7 or UGT2A1 or UGT2B15 or UGT2B17 or UGT2B11 or UGT1A5 or UGT1A9 or UGT1A1 or UGT1A8 or UGT1A10 or UGT1A3 or UGT1A7 or UGT1A4 | 10933884
glucuronosyltransferase (9,10-hydroxyoctadec-12(Z)-enoate) | 9,10-hydroxyoctadec-12(Z)-enoate + UDP-glucuronate -> 10-hydroxy-octadec-(12Z)-enoate-9-beta-D-glucuronide + H+ + UDP | endoplasmic reticulum | 2.4.1.17 | UGT2B10 or UGT2A3 or UGT2B28 or UGT3A1 or UGT2B4 or UGT1A6 or UGT3A2 or UGT2B7 or UGT2A1 or UGT2B15 or UGT2B17 or UGT2B11 or UGT1A5 or UGT1A9 or UGT1A1 or UGT1A8 or UGT1A10 or UGT1A3 or UGT1A7 or UGT1A4 | 10933884
unspecific monooxygenase (linoleate) | H+ + linoleate + NADPH + O2 -> 12(13)-EpOME + H2O + NADP+ | cytosol | 1.14.14.1 | CYP3A43 or CYP2D6 or CYP3A5 or CYP2E1 or CYP2J2 or CYP1B1 or CYP2C9 or CYP2C8 or CYP1A1 or CYP1A2 or CYP4B1 or CYP2U1 or CYP3A4 or CYP2C19 or CYP2S1 or CYP4F11 or CYP4Z1 or CYP4F12 or CYP4F8 or CYP2B6 or CYP2F1 or CYP2A13 or CYP2A7 or CYP2A6 | -
microsomal epoxide hydrolase (12(13)-EpOME) | 12(13)-EpOME + H2O <-> 12,13-hydroxyoctadec-9(z)-enoate | cytosol | 3.3.2.9, 3.3.2.10 | EPHX2 or EPHX1 | 10933884
unspecific monooxygenase (linoleate) | H+ + linoleate + NADPH + O2 -> 12(13)-EpOME + H2O + NADP+ | endoplasmic reticulum | 1.14.14.1 | CYP3A43 or CYP2D6 or CYP3A5 or CYP2E1 or CYP2J2 or CYP1B1 or CYP2C9 or CYP2C8 or CYP1A1 or CYP1A2 or CYP4B1 or CYP2U1 or CYP3A4 or CYP2C19 or CYP2S1 or CYP4F11 or CYP4Z1 or CYP4F12 or CYP4F8 or CYP2B6 or CYP2F1 or CYP2A13 or CYP2A7 or CYP2A6 | -
microsomal epoxide hydrolase (12(13)-EpOME) | 12(13)-EpOME + H2O <-> 12,13-hydroxyoctadec-9(z)-enoate | endoplasmic reticulum | 3.3.2.9, 3.3.2.10 | EPHX2 or EPHX1 | 10933884
glucuronosyltransferase (12,13-hydroxyoctadec-9(z)-enoate) | 12,13-hydroxyoctadec-9(z)-enoate + UDP-glucuronate -> 12-hydroxy-13-O-D-glucuronoside-octadec-(9Z)-enoate + H+ + UDP | endoplasmic reticulum | 2.4.1.17 | UGT2B10 or UGT2A3 or UGT2B28 or UGT3A1 or UGT2B4 or UGT1A6 or UGT3A2 or UGT2B7 or UGT2A1 or UGT2B15 or UGT2B17 or UGT2B11 or UGT1A5 or UGT1A9 or UGT1A1 or UGT1A8 or UGT1A10 or UGT1A3 or UGT1A7 or UGT1A4 | 10933884
glucuronosyltransferase (12,13-hydroxyoctadec-9(z)-enoate) | 12,13-hydroxyoctadec-9(z)-enoate + UDP-glucuronate -> 12-O-D-glucuronoside-13-hydroxyoctadec-(9Z)-enoate + H+ + UDP | endoplasmic reticulum | 2.4.1.17 | UGT2B10 or UGT2A3 or UGT2B28 or UGT3A1 or UGT2B4 or UGT1A6 or UGT3A2 or UGT2B7 or UGT2A1 or UGT2B15 or UGT2B17 or UGT2B11 or UGT1A5 or UGT1A9 or UGT1A1 or UGT1A8 or UGT1A10 or UGT1A3 or UGT1A7 or UGT1A4 | 10933884
12,13-epoxy-9-alkoxy-(10E)-octadecenoate to octanoate radical conversion | 12,13-epoxy-9-alkoxy-(10E)-octadecenoate + H+ <-> octanoate radical + trans-4,5-epoxy-(2E)-decenal | cytosol | - | - | 11742529
12,13-epoxy-9-alkoxy-(10E)-octadecenoate hydrolysis | 12,13-epoxy-9-alkoxy-(10E)-octadecenoate + H2O -> 9,10-12,13-diepoxy-octadecanoate + hydroxide | cytosol | - | - | 11686005, 11408659
9,10-12,13-diepoxy-octadecanoate to 1-hydroperoxy-8-carboxyoctyl... conversion | 9,10-12,13-diepoxy-octadecanoate + O2 -> 1-hydroperoxy-8-carboxyoctyl-3,4-epoxynon-(2E)-enyl-ether | cytosol | - | - | 11686005, 11408659
enoyl-CoA hydratase (9,10-12,13-diepoxy-octadecanoate) | 9,10-12,13-diepoxy-octadecanoate -> 12,13-epoxy-9-alkoxy-(10E)-octadecenoate + H+ | cytosol | 4.2.1.17 | - | 11408659, 11686005

Genes: PTGS2, PTGS1, ALOX15, ALOX15B, GPX7, PRDX6, GPX8, GPX4, GPX2, GPX6, GPX3, GPX5, GPX1, CYP3A43, CYP2D6, CYP3A5, CYP2E1, CYP2J2, CYP1B1, CYP2C9, CYP2C8, CYP1A1, CYP1A2, CYP4B1, CYP2U1, CYP3A4, CYP2C19, CYP2S1, CYP4F11, CYP4Z1, CYP4F12, CYP4F8, CYP2B6, CYP2F1, CYP2A13, CYP2A7, CYP2A6, EPHX2, EPHX1, UGT2B10, UGT2A3, UGT2B28, UGT3A1, UGT2B4, UGT1A6, UGT3A2, UGT2B7, UGT2A1, UGT2B15, UGT2B17, UGT2B11, UGT1A5, UGT1A9, UGT1A1, UGT1A8, UGT1A10, UGT1A3, UGT1A7, UGT1A4